Organism: Bos taurus
Category: Metabolite Pathway / Metabolic
Propagated by homology from SMP0034464

Summary
A triglyceride (TG, triacylglycerol, TAG, or triacylglyceride) is an ester derived from glycerol and three fatty acids. Triglycerides are the main constituents of body fat in humans and other animals, as well as vegetable fat. They are also present in the blood to enable the bidirectional transference of adipose fat and blood glucose from the liver, and are a major component of human skin oils. (Wikipedia) De novo biosynthesis of triglycerides is also known as the phosphatidic acid pathway, and it is mainly associated with the liver and adipose tissue. All membrane-localized enzymes are coloured dark green in the image. First, dihydroxyacetone phosphate (or glycerone phosphate) from glycolysis is used by the cytosolic enzyme glycerol-3-phosphate dehydrogenase [NAD(+)] to synthesize sn-glycerol 3-phosphate. Second, the mitochondrial outer membrane enzyme glycerol-3-phosphate acyltransferase esterifies an acyl-group to the sn-1 position of sn-glycerol 3-phosphate to form 1-acyl-sn-glycerol 3-phosphate (lysophosphatidic acid or LPA). The next three steps are localized to the endoplasmic reticulum membrane. The enzyme 1-acyl-sn-glycerol-3-phosphate acyltransferase converts LPA into phosphatidic acid (1,2-diacyl-sn-glycerol 3-phosphate) by esterifying an acyl-group to the sn-2 position of the glycerol backbone. Next, magnesium-dependent phosphatidate phosphatase catalyzes the conversion of phosphatidic acid into diacylglycerol. Last, the enzyme diacylglycerol O-acyltransferase synthesizes triacylglycerol from diacylglycerol and a fatty acyl-CoA.

Reactions among these elements
1. Dihydroxyacetone phosphate + NADH => Glycerol 3-phosphate + NAD; catalyst: Glycerol-3-phosphate dehydrogenase [NAD(+)], cytoplasmic (GPD1)
2. Gondoyl-CoA + Glycerol 3-phosphate => Coenzyme A + LysoPA(20:1(11Z)/0:0); catalyst: Glycerol-3-phosphate acyltransferase (GNPAT)
3. LysoPA(20:1(11Z)/0:0) + Meadoyl-CoA => Coenzyme A + PA(20:1(11Z)/20:3(5Z,8Z,11Z)); catalyst: 1-Acyl-sn-glycerol-3-phosphate acyltransferase (AGPAT1)
4. PA(20:1(11Z)/20:3(5Z,8Z,11Z)) + Water => DG(20:1(11Z)/20:3(5Z,8Z,11Z)/0:0) + Phosphate; catalyst: Phosphatidate phosphatase
5. DG(20:1(11Z)/20:3(5Z,8Z,11Z)/0:0) + Eicosadienoyl-CoA => TG(20:1(11Z)/20:3(5Z,8Z,11Z)/20:2(11Z,14Z)) + Coenzyme A; catalyst: Diacylglycerol O-acyltransferase

Proteins
Glycerol-3-phosphate dehydrogenase [NAD(+)], cytoplasmic (GPD1, Q5EA88)

Metabolites
Coenzyme A; DG(20:1(11Z)/20:3(5Z,8Z,11Z)/0:0); Dihydroxyacetone phosphate; Eicosadienoyl-CoA; Glycerol 3-phosphate; Gondoyl-CoA; Hydrogen Ion; LysoPA(20:1(11Z)/0:0); Meadoyl-CoA; NAD; NADH; PA(20:1(11Z)/20:3(5Z,8Z,11Z)); Phosphate; TG(20:1(11Z)/20:3(5Z,8Z,11Z)/20:2(11Z,14Z)); Water

References
PMID 16305752, PMID 16276094, PMID 11860120, PMID 19393038, PMID 11827942, PMID 12077321

Pathway: De Novo Triacylglycerol Biosynthesis TG(20:1(11Z)/20:3(5Z,8Z,11Z)/20:2(11Z,14Z)) (SMP0160126)